One subsystem of ecModel_batch (SysBioChalmers/EnzymeConstrained_humanModels), a genome-scale metabolic model of Homo sapiens: 1879 reactions and 6 genes (part 4 of 7).

reaction | equation | compartment | EC | gene rule | PMID
Exchange of dTMP | dTMP [extracellular] → dTMP [boundary] | several | - | - | -
Exchange of dTMP (reversible) | dTMP [boundary] → dTMP [extracellular] | several | - | - | -
Exchange of 3-Keto-Beta-D-Galactose | 3-keto-beta-D-galactose [extracellular] → 3-keto-beta-D-galactose [boundary] | several | - | - | -
Exchange of 3-Keto-Beta-D-Galactose (reversible) | 3-keto-beta-D-galactose [boundary] → 3-keto-beta-D-galactose [extracellular] | several | - | - | -
Exchange of Lactose-6P | lactose-6-phosphate [extracellular] → lactose-6-phosphate [boundary] | several | - | - | -
Exchange of Lactose-6P (reversible) | lactose-6-phosphate [boundary] → lactose-6-phosphate [extracellular] | several | - | - | -
Exchange of 3-Ketolactose | 3-ketolactose [extracellular] → 3-ketolactose [boundary] | several | - | - | -
Exchange of 3-Ketolactose (reversible) | 3-ketolactose [boundary] → 3-ketolactose [extracellular] | several | - | - | -
Exchange of Gamma-Glutamyl-Beta-Cyanoalanine | gamma-glutamyl-beta-cyanoalanine [extracellular] → gamma-glutamyl-beta-cyanoalanine [boundary] | several | - | - | -
Exchange of Gamma-Glutamyl-Beta-Cyanoalanine (reversible) | gamma-glutamyl-beta-cyanoalanine [boundary] → gamma-glutamyl-beta-cyanoalanine [extracellular] | several | - | - | -
Exchange of Uroporphyrinogeni | uroporphyrinogen I [extracellular] → uroporphyrinogen I [boundary] | several | - | - | -
Exchange of Uroporphyrinogeni (reversible) | uroporphyrinogen I [boundary] → uroporphyrinogen I [extracellular] | several | - | - | -
Exchange of Coproporphyrinogeni | coproporphyrinogen I [extracellular] → coproporphyrinogen I [boundary] | several | - | - | -
Exchange of Coproporphyrinogeni (reversible) | coproporphyrinogen I [boundary] → coproporphyrinogen I [extracellular] | several | - | - | -
Exchange of Gamma-Glutamyl-3-Aminopropiononitrile | gamma-glutamyl-3-aminopropiononitrile [extracellular] → gamma-glutamyl-3-aminopropiononitrile [boundary] | several | - | - | -
Exchange of Gamma-Glutamyl-3-Aminopropiononitrile (reversible) | gamma-glutamyl-3-aminopropiononitrile [boundary] → gamma-glutamyl-3-aminopropiononitrile [extracellular] | several | - | - | -
Exchange of Gm2-Pool | GM2 [extracellular] → GM2 [boundary] | several | - | - | -
Exchange of Gm2-Pool (reversible) | GM2 [boundary] → GM2 [extracellular] | several | - | - | -
Exchange of Gm1-Pool | GM1 [extracellular] → GM1 [boundary] | several | - | - | -
Exchange of Gm1-Pool (reversible) | GM1 [boundary] → GM1 [extracellular] | several | - | - | -
Exchange of 5-O-Phosphonato-Alpha-D-Ribofuranosyl Diphosphate | PRPP [extracellular] → PRPP [boundary] | several | - | - | -
Exchange of 5-O-Phosphonato-Alpha-D-Ribofuranosyl Diphosphate (reversible) | PRPP [boundary] → PRPP [extracellular] | several | - | - | -
Exchange of CDP | CDP [extracellular] → CDP [boundary] | several | - | - | -
Exchange of CDP  (reversible) | CDP [boundary] → CDP [extracellular] | several | - | - | -
Exchange of ({[ (2R, 3S, 5R)-3-Hydroxy-5- (5-Methyl-2, 4-Dioxo-1, 2, 3, 4-Tetrahydropyrimidin-1-Yl)Oxolan-2-Yl]Methyl Phosphonato}Oxy)Phosphonate | dTDP [extracellular] → dTDP [boundary] | several | - | - | -
Exchange of ({[ (2R, 3S, 5R)-3-Hydroxy-5- (5-Methyl-2, 4-Dioxo-1, 2, 3, 4-Tetrahydropyrimidin-1-Yl)Oxolan-2-Yl]Methyl Phosphonato}Oxy)Phosphonate  (reversible) | dTDP [boundary] → dTDP [extracellular] | several | - | - | -
Exchange of L-3-Cyanoalanine | L-3-cyanoalanine [extracellular] → L-3-cyanoalanine [boundary] | several | - | - | -
Exchange of L-3-Cyanoalanine  (reversible) | L-3-cyanoalanine [boundary] → L-3-cyanoalanine [extracellular] | several | - | - | -
Exchange of Antichymotrypsin | antichymotrypsin [extracellular] → antichymotrypsin [boundary] | several | - | - | -
Exchange of Antichymotrypsin  (reversible) | antichymotrypsin [boundary] → antichymotrypsin [extracellular] | several | - | - | -
Exchange of Apoa1 | apoA1 [extracellular] → apoA1 [boundary] | several | - | - | -
Exchange of Apoa1  (reversible) | apoA1 [boundary] → apoA1 [extracellular] | several | - | - | -
Exchange of Haptoglobin | haptoglobin [extracellular] → haptoglobin [boundary] | several | - | - | -
Exchange of Haptoglobin  (reversible) | haptoglobin [boundary] → haptoglobin [extracellular] | several | - | - | -
Exchange of Chitobiose | chitobiose [extracellular] → chitobiose [boundary] | several | - | - | -
Exchange of Chitobiose  (reversible) | chitobiose [boundary] → chitobiose [extracellular] | several | - | - | -
Exchange of Glutathionyl-Leuc4 | glutathionyl-leukotriene C4 [extracellular] → glutathionyl-leukotriene C4 [boundary] | several | - | - | -
Exchange of Glutathionyl-Leuc4  (reversible) | glutathionyl-leukotriene C4 [boundary] → glutathionyl-leukotriene C4 [extracellular] | several | - | - | -
Exchange of S-Glutathionyl-2-4-Dinitrobenzene | S-glutathionyl-2-4-dinitrobenzene [extracellular] → S-glutathionyl-2-4-dinitrobenzene [boundary] | several | - | - | -
Exchange of S-Glutathionyl-2-4-Dinitrobenzene  (reversible) | S-glutathionyl-2-4-dinitrobenzene [boundary] → S-glutathionyl-2-4-dinitrobenzene [extracellular] | several | - | - | -
Exchange of S-Glutathionyl-Ethacrynic-Acid | S-glutathionyl-ethacrynic acid [extracellular] → S-glutathionyl-ethacrynic acid [boundary] | several | - | - | -
Exchange of S-Glutathionyl-Ethacrynic-Acid  (reversible) | S-glutathionyl-ethacrynic acid [boundary] → S-glutathionyl-ethacrynic acid [extracellular] | several | - | - | -
Exchange of Reverse-Triiodthyronine | reverse triiodthyronine [extracellular] → reverse triiodthyronine [boundary] | several | - | - | -
Exchange of Reverse-Triiodthyronine  (reversible) | reverse triiodthyronine [boundary] → reverse triiodthyronine [extracellular] | several | - | - | -
Exchange of Spermine Monoaldehyde | spermine monoaldehyde [extracellular] → spermine monoaldehyde [boundary] | several | - | - | -
Exchange of Spermine Monoaldehyde  (reversible) | spermine monoaldehyde [boundary] → spermine monoaldehyde [extracellular] | several | - | - | -
Exchange of Spermidine Monoaldehyde 2 | spermidine monoaldehyde 2 [extracellular] → spermidine monoaldehyde 2 [boundary] | several | - | - | -
Exchange of Spermidine Monoaldehyde 2  (reversible) | spermidine monoaldehyde 2 [boundary] → spermidine monoaldehyde 2 [extracellular] | several | - | - | -
Exchange of Spermidine Dialdehyde | spermidine dialdehyde [extracellular] → spermidine dialdehyde [boundary] | several | - | - | -
Exchange of Spermidine Dialdehyde  (reversible) | spermidine dialdehyde [boundary] → spermidine dialdehyde [extracellular] | several | - | - | -
Exchange of Spermidine Monoaldehyde 1 | spermidine monoaldehyde 1 [extracellular] → spermidine monoaldehyde 1 [boundary] | several | - | - | -
Exchange of Spermidine Monoaldehyde 1  (reversible) | spermidine monoaldehyde 1 [boundary] → spermidine monoaldehyde 1 [extracellular] | several | - | - | -
Exchange of Maltononaose | maltononaose [extracellular] → maltononaose [boundary] | several | - | - | -
Exchange of Maltononaose  (reversible) | maltononaose [boundary] → maltononaose [extracellular] | several | - | - | -
Exchange of 2',3'-Cyclic UMP | 2,3-cyclic-UMP [extracellular] → 2,3-cyclic-UMP [boundary] | several | - | - | -
Exchange of 2',3'-Cyclic UMP  (reversible) | 2,3-cyclic-UMP [boundary] → 2,3-cyclic-UMP [extracellular] | several | - | - | -
Exchange of 3'-UMP | 3-UMP [extracellular] → 3-UMP [boundary] | several | - | - | -
Exchange of 3'-UMP  (reversible) | 3-UMP [boundary] → 3-UMP [extracellular] | several | - | - | -
Exchange of Kinetensin | kinetensin [extracellular] → kinetensin [boundary] | several | - | - | -
Exchange of Kinetensin  (reversible) | kinetensin [boundary] → kinetensin [extracellular] | several | - | - | -
Exchange of Kinetensin 1-8 | kinetensin 1-8 [extracellular] → kinetensin 1-8 [boundary] | several | - | - | -
Exchange of Kinetensin 1-8  (reversible) | kinetensin 1-8 [boundary] → kinetensin 1-8 [extracellular] | several | - | - | -
Exchange of Neuromedin N | neuromedin N [extracellular] → neuromedin N [boundary] | several | - | - | -
Exchange of Neuromedin N  (reversible) | neuromedin N [boundary] → neuromedin N [extracellular] | several | - | - | -
Exchange of Neuromedin N (1-4) | neuromedin N(1-4) [extracellular] → neuromedin N(1-4) [boundary] | several | - | - | -
Exchange of Neuromedin N (1-4)  (reversible) | neuromedin N(1-4) [boundary] → neuromedin N(1-4) [extracellular] | several | - | - | -
Exchange of N-Acylsphingosine | ceramide pool [extracellular] → ceramide pool [boundary] | several | - | - | -
Exchange of N-Acylsphingosine  (reversible) | ceramide pool [boundary] → ceramide pool [extracellular] | several | - | - | -
Exchange of Alloxan | alloxan [extracellular] → alloxan [boundary] | several | - | - | -
Exchange of Alloxan  (reversible) | alloxan [boundary] → alloxan [extracellular] | several | - | - | -
Exchange of (5Z, 9E, 14Z)- (8Xi, 11R, 12S)-11, 12-Epoxy-8-Hydroxyicosa-5, 9, 14-Trienoate | hepoxilin A3 [extracellular] → hepoxilin A3 [boundary] | several | - | - | -
Exchange of (5Z, 9E, 14Z)- (8Xi, 11R, 12S)-11, 12-Epoxy-8-Hydroxyicosa-5, 9, 14-Trienoate  (reversible) | hepoxilin A3 [boundary] → hepoxilin A3 [extracellular] | several | - | - | -
Exchange of Dodecanedioyl Carnitine | Dodecanedioyl Carnitine [extracellular] → Dodecanedioyl Carnitine [boundary] | several | - | - | -
Exchange of Dodecanedioyl Carnitine (reversible) | Dodecanedioyl Carnitine [boundary] → Dodecanedioyl Carnitine [extracellular] | several | - | - | -
Exchange of Docosenoic Acid (C22:1) | cis-erucic acid [extracellular] → cis-erucic acid [boundary] | several | - | - | -
Exchange of Docosenoic Acid (C22:1) (reversible) | cis-erucic acid [boundary] → cis-erucic acid [extracellular] | several | - | - | -
Exchange of Behenic Acid | behenic acid [extracellular] → behenic acid [boundary] | several | - | - | -
Exchange of Behenic Acid (reversible) | behenic acid [boundary] → behenic acid [extracellular] | several | - | - | -
Exchange of Glycylsarcosine | Glycylsarcosine [extracellular] → Glycylsarcosine [boundary] | several | - | - | -
Exchange of Glycylsarcosine (reversible) | Glycylsarcosine [boundary] → Glycylsarcosine [extracellular] | several | - | - | -
Exchange of FMN | FMN [extracellular] → FMN [boundary] | several | - | - | -
Exchange of FMN (reversible) | FMN [boundary] → FMN [extracellular] | several | - | - | -
Exchange of Quinolinic Acid | quinolinate [extracellular] → quinolinate [boundary] | several | - | - | -
Exchange of Quinolinic Acid (reversible) | quinolinate [boundary] → quinolinate [extracellular] | several | - | - | -
Exchange | 3-hydroxy-L-kynurenine [extracellular] → 3-hydroxy-L-kynurenine [boundary] | several | - | - | -
Exchange  (reversible) | 3-hydroxy-L-kynurenine [boundary] → 3-hydroxy-L-kynurenine [extracellular] | several | - | - | -
Exchange of O-Acetylcarnitine | O-acetylcarnitine [extracellular] → O-acetylcarnitine [boundary] | several | - | - | -
Exchange of O-Acetylcarnitine (reversible) | O-acetylcarnitine [boundary] → O-acetylcarnitine [extracellular] | several | - | - | -
Exchange of O-Propanoylcarnitine | O-propanoylcarnitine [extracellular] → O-propanoylcarnitine [boundary] | several | - | - | -
Exchange of O-Propanoylcarnitine (reversible) | O-propanoylcarnitine [boundary] → O-propanoylcarnitine [extracellular] | several | - | - | -
Exchange of 6Z,9Z-Octadecadienoylcarnitine | (6Z,9Z)-octadecadienoylcarnitine [extracellular] → (6Z,9Z)-octadecadienoylcarnitine [boundary] | several | - | - | -
Exchange of 6Z,9Z-Octadecadienoylcarnitine (reversible) | (6Z,9Z)-octadecadienoylcarnitine [boundary] → (6Z,9Z)-octadecadienoylcarnitine [extracellular] | several | - | - | -
Exchange of L-Oleoylcarnitine | octadecenoylcarnitine(5) [extracellular] → octadecenoylcarnitine(5) [boundary] | several | - | - | -
Exchange of L-Oleoylcarnitine (reversible) | octadecenoylcarnitine(5) [boundary] → octadecenoylcarnitine(5) [extracellular] | several | - | - | -
Exchange of O-Octadecanoyl-R-Carnitine | stearoylcarnitine [extracellular] → stearoylcarnitine [boundary] | several | - | - | -
Exchange of O-Octadecanoyl-R-Carnitine (reversible) | stearoylcarnitine [boundary] → stearoylcarnitine [extracellular] | several | - | - | -
Exchange of L-Palmitoylcarnitine | L-palmitoylcarnitine [extracellular] → L-palmitoylcarnitine [boundary] | several | - | - | -
Exchange of L-Palmitoylcarnitine (reversible) | L-palmitoylcarnitine [boundary] → L-palmitoylcarnitine [extracellular] | several | - | - | -
Exchange of Palmitoleoyl-Carnitine | palmitoleoyl-carnitine [extracellular] → palmitoleoyl-carnitine [boundary] | several | - | - | -
Exchange of Palmitoleoyl-Carnitine (reversible) | palmitoleoyl-carnitine [boundary] → palmitoleoyl-carnitine [extracellular] | several | - | - | -
Exchange of 12-Hydroperoxyeicosa-5, 8, 10, 14-Tetraenoate | 12(S)-HPETE [extracellular] → 12(S)-HPETE [boundary] | several | - | - | -
Exchange of 12-Hydroperoxyeicosa-5, 8, 10, 14-Tetraenoate (reversible) | 12(S)-HPETE [boundary] → 12(S)-HPETE [extracellular] | several | - | - | -
Exchange of 2-Oxoadipate | 2-oxoadipate [extracellular] → 2-oxoadipate [boundary] | several | - | - | -
Exchange of 2-Oxoadipate (reversible) | 2-oxoadipate [boundary] → 2-oxoadipate [extracellular] | several | - | - | -
Exchange of O-Arachidonoyl Ethanolamine | O-Arachidonoyl Ethanolamine [extracellular] → O-Arachidonoyl Ethanolamine [boundary] | several | - | - | -
Exchange of O-Arachidonoyl Ethanolamine (reversible) | O-Arachidonoyl Ethanolamine [boundary] → O-Arachidonoyl Ethanolamine [extracellular] | several | - | - | -
Exchange of 13(S)-HPODE | 13(S)-HPODE [extracellular] → 13(S)-HPODE [boundary] | several | - | - | -
Exchange of 13(S)-HPODE (reversible) | 13(S)-HPODE [boundary] → 13(S)-HPODE [extracellular] | several | - | - | -
Exchange of 15-Hydroxy- (8Z, 11Z, 13E)-Eicosatrienoate | 15(S)-HETrE [extracellular] → 15(S)-HETrE [boundary] | several | - | - | -
Exchange of 15-Hydroxy- (8Z, 11Z, 13E)-Eicosatrienoate (reversible) | 15(S)-HETrE [boundary] → 15(S)-HETrE [extracellular] | several | - | - | -
Exchange of C12:0-Ethanolamide, Didecanoyl Ethanolamide | C12:0-Ethanolamide, Didecanoyl Ethanolamide [extracellular] → C12:0-Ethanolamide, Didecanoyl Ethanolamide [boundary] | several | - | - | -
Exchange of C12:0-Ethanolamide, Didecanoyl Ethanolamide (reversible) | C12:0-Ethanolamide, Didecanoyl Ethanolamide [boundary] → C12:0-Ethanolamide, Didecanoyl Ethanolamide [extracellular] | several | - | - | -
Exchange of Dihomo-Gamma-Linolenoyl Ethanolamide | Dihomo-Gamma-Linolenoyl Ethanolamide [extracellular] → Dihomo-Gamma-Linolenoyl Ethanolamide [boundary] | several | - | - | -
Exchange of Dihomo-Gamma-Linolenoyl Ethanolamide (reversible) | Dihomo-Gamma-Linolenoyl Ethanolamide [boundary] → Dihomo-Gamma-Linolenoyl Ethanolamide [extracellular] | several | - | - | -
Exchange of Docosahexaenoyl Ethanolamide | Docosahexaenoyl Ethanolamide [extracellular] → Docosahexaenoyl Ethanolamide [boundary] | several | - | - | -
Exchange of Docosahexaenoyl Ethanolamide (reversible) | Docosahexaenoyl Ethanolamide [boundary] → Docosahexaenoyl Ethanolamide [extracellular] | several | - | - | -
Exchange of Docosatetraenoyl Ethanolamide (22:4, Delta 7, 10, 13, 16) | Docosatetraenoyl Ethanolamide (22:4, Delta 7, 10, 13, 16) [extracellular] → Docosatetraenoyl Ethanolamide (22:4, Delta 7, 10, 13, 16) [boundary] | several | - | - | -
Exchange of Docosatetraenoyl Ethanolamide (22:4, Delta 7, 10, 13, 16) (reversible) | Docosatetraenoyl Ethanolamide (22:4, Delta 7, 10, 13, 16) [boundary] → Docosatetraenoyl Ethanolamide (22:4, Delta 7, 10, 13, 16) [extracellular] | several | - | - | -
Exchange of Heptadecanoyl Thanolamide (C17:0) | Heptadecanoyl Thanolamide (C17:0) [extracellular] → Heptadecanoyl Thanolamide (C17:0) [boundary] | several | - | - | -
Exchange of Heptadecanoyl Thanolamide (C17:0) (reversible) | Heptadecanoyl Thanolamide (C17:0) [boundary] → Heptadecanoyl Thanolamide (C17:0) [extracellular] | several | - | - | -
Exchange of Hexadecenoyl Ethanolamide, C16:1-Ethanolamide (Delta 9) | Hexadecenoyl Ethanolamide, C16:1-Ethanolamide (Delta 9) [extracellular] → Hexadecenoyl Ethanolamide, C16:1-Ethanolamide (Delta 9) [boundary] | several | - | - | -
Exchange of Hexadecenoyl Ethanolamide, C16:1-Ethanolamide (Delta 9) (reversible) | Hexadecenoyl Ethanolamide, C16:1-Ethanolamide (Delta 9) [boundary] → Hexadecenoyl Ethanolamide, C16:1-Ethanolamide (Delta 9) [extracellular] | several | - | - | -
Exchange of Homogentisate | homogentisate [extracellular] → homogentisate [boundary] | several | - | - | -
Exchange of Homogentisate (reversible) | homogentisate [boundary] → homogentisate [extracellular] | several | - | - | -
Exchange of Linoleoyl Ethanolamide | Linoleoyl Ethanolamide [extracellular] → Linoleoyl Ethanolamide [boundary] | several | - | - | -
Exchange of Linoleoyl Ethanolamide (reversible) | Linoleoyl Ethanolamide [boundary] → Linoleoyl Ethanolamide [extracellular] | several | - | - | -
Exchange of N-Acetyl-L-Aspartate | N-acetyl-L-aspartate [extracellular] → N-acetyl-L-aspartate [boundary] | several | - | - | -
Exchange of N-Acetyl-L-Aspartate (reversible) | N-acetyl-L-aspartate [boundary] → N-acetyl-L-aspartate [extracellular] | several | - | - | -
Exchange of Oleoyl Ethanolamide | Oleoyl Ethanolamide [extracellular] → Oleoyl Ethanolamide [boundary] | several | - | - | -
Exchange of Oleoyl Ethanolamide (reversible) | Oleoyl Ethanolamide [boundary] → Oleoyl Ethanolamide [extracellular] | several | - | - | -
Exchange of 2-Linoleoylglycerophosphocholine | 2-Linoleoylglycerophosphocholine [extracellular] → 2-Linoleoylglycerophosphocholine [boundary] | several | - | - | -
Exchange of 2-Linoleoylglycerophosphocholine (reversible) | 2-Linoleoylglycerophosphocholine [boundary] → 2-Linoleoylglycerophosphocholine [extracellular] | several | - | - | -
Exchange of 2-Oleoylglycerophosphocholine | 2-Oleoylglycerophosphocholine [extracellular] → 2-Oleoylglycerophosphocholine [boundary] | several | - | - | -
Exchange of 2-Oleoylglycerophosphocholine (reversible) | 2-Oleoylglycerophosphocholine [boundary] → 2-Oleoylglycerophosphocholine [extracellular] | several | - | - | -
Exchange of 2-Stearoylglycerophosphocholine | 2-Stearoylglycerophosphocholine [extracellular] → 2-Stearoylglycerophosphocholine [boundary] | several | - | - | -
Exchange of 2-Stearoylglycerophosphocholine (reversible) | 2-Stearoylglycerophosphocholine [boundary] → 2-Stearoylglycerophosphocholine [extracellular] | several | - | - | -
Exchange of 1-Arachidonoyl-Glycero-3-Phosphocholine | 1-Arachidonoyl-Glycero-3-Phosphocholine [extracellular] → 1-Arachidonoyl-Glycero-3-Phosphocholine [boundary] | several | - | - | -
Exchange of 1-Arachidonoyl-Glycero-3-Phosphocholine (reversible) | 1-Arachidonoyl-Glycero-3-Phosphocholine [boundary] → 1-Arachidonoyl-Glycero-3-Phosphocholine [extracellular] | several | - | - | -
Exchange of 1-Docosahexaenoylglycerophosphocholine | 1-Docosahexaenoylglycerophosphocholine [extracellular] → 1-Docosahexaenoylglycerophosphocholine [boundary] | several | - | - | -
Exchange of 1-Docosahexaenoylglycerophosphocholine (reversible) | 1-Docosahexaenoylglycerophosphocholine [boundary] → 1-Docosahexaenoylglycerophosphocholine [extracellular] | several | - | - | -
Exchange of 1-Eicosadienoylglycerophosphocholine (Delta 11, 14) | 1-Eicosadienoylglycerophosphocholine (Delta 11,14) [extracellular] → 1-Eicosadienoylglycerophosphocholine (Delta 11,14) [boundary] | several | - | - | -
Exchange of 1-Eicosadienoylglycerophosphocholine (Delta 11, 14) (reversible) | 1-Eicosadienoylglycerophosphocholine (Delta 11,14) [boundary] → 1-Eicosadienoylglycerophosphocholine (Delta 11,14) [extracellular] | several | - | - | -
Exchange of 1-Eicosatrienoylglycerophosphocholine (Delta 11, 14, 17) | 1-Eicosatrienoylglycerophosphocholine (Delta 11, 14, 17) [extracellular] → 1-Eicosatrienoylglycerophosphocholine (Delta 11, 14, 17) [boundary] | several | - | - | -
Exchange of 1-Eicosatrienoylglycerophosphocholine (Delta 11, 14, 17) (reversible) | 1-Eicosatrienoylglycerophosphocholine (Delta 11, 14, 17) [boundary] → 1-Eicosatrienoylglycerophosphocholine (Delta 11, 14, 17) [extracellular] | several | - | - | -
Exchange of 1-Heptadecanoylglycerophosphocholine | 1-Heptadecanoylglycerophosphocholine [extracellular] → 1-Heptadecanoylglycerophosphocholine [boundary] | several | - | - | -
Exchange of 1-Heptadecanoylglycerophosphocholine (reversible) | 1-Heptadecanoylglycerophosphocholine [boundary] → 1-Heptadecanoylglycerophosphocholine [extracellular] | several | - | - | -
Exchange of 1-Linoleoylglycerophosphocholine (Delta 9, 12) | 1-Linoleoylglycerophosphocholine (Delta 9,12) [extracellular] → 1-Linoleoylglycerophosphocholine (Delta 9,12) [boundary] | several | - | - | -
Exchange of 1-Linoleoylglycerophosphocholine (Delta 9, 12) (reversible) | 1-Linoleoylglycerophosphocholine (Delta 9,12) [boundary] → 1-Linoleoylglycerophosphocholine (Delta 9,12) [extracellular] | several | - | - | -
Exchange of 1-Myristoylglycerophosphocholine | 1-Myristoylglycerophosphocholine [extracellular] → 1-Myristoylglycerophosphocholine [boundary] | several | - | - | -
Exchange of 1-Myristoylglycerophosphocholine (reversible) | 1-Myristoylglycerophosphocholine [boundary] → 1-Myristoylglycerophosphocholine [extracellular] | several | - | - | -
Exchange of 1-Pentadecanoylglycerophosphocholine, Sn1-Lpc (15:0) | 1-Pentadecanoylglycerophosphocholine, Sn1-Lpc (15:0) [extracellular] → 1-Pentadecanoylglycerophosphocholine, Sn1-Lpc (15:0) [boundary] | several | - | - | -
Exchange of 1-Pentadecanoylglycerophosphocholine, Sn1-Lpc (15:0) (reversible) | 1-Pentadecanoylglycerophosphocholine, Sn1-Lpc (15:0) [boundary] → 1-Pentadecanoylglycerophosphocholine, Sn1-Lpc (15:0) [extracellular] | several | - | - | -
Exchange of 1-Octadeca-Trienoylglycerophosphocholine, Sn1-Lpc (18:3, Delta 9, 12, 15) | 1-Octadeca-Trienoylglycerophosphocholine, Sn1-Lpc (18:3, Delta 9, 12, 15) [extracellular] → 1-Octadeca-Trienoylglycerophosphocholine, Sn1-Lpc (18:3, Delta 9, 12, 15) [boundary] | several | - | - | -
Exchange of 1-Octadeca-Trienoylglycerophosphocholine, Sn1-Lpc (18:3, Delta 9, 12, 15) (reversible) | 1-Octadeca-Trienoylglycerophosphocholine, Sn1-Lpc (18:3, Delta 9, 12, 15) [boundary] → 1-Octadeca-Trienoylglycerophosphocholine, Sn1-Lpc (18:3, Delta 9, 12, 15) [extracellular] | several | - | - | -
Exchange of 1-Octadeca-Trienoylglycerophosphocholine, Sn1-Lpc (18:3, Delta 6, 9, 12) | 1-Octadeca-Trienoylglycerophosphocholine, Sn1-Lpc (18:3, Delta 6, 9, 12) [extracellular] → 1-Octadeca-Trienoylglycerophosphocholine, Sn1-Lpc (18:3, Delta 6, 9, 12) [boundary] | several | - | - | -
Exchange of 1-Octadeca-Trienoylglycerophosphocholine, Sn1-Lpc (18:3, Delta 6, 9, 12) (reversible) | 1-Octadeca-Trienoylglycerophosphocholine, Sn1-Lpc (18:3, Delta 6, 9, 12) [boundary] → 1-Octadeca-Trienoylglycerophosphocholine, Sn1-Lpc (18:3, Delta 6, 9, 12) [extracellular] | several | - | - | -
Exchange of 1-NoNADecanoylglycerophosphocholine, Sn1-Lpc (19:0) | 1-Nonadecanoylglycerophosphocholine, Sn1-Lpc (19:0) [extracellular] → 1-Nonadecanoylglycerophosphocholine, Sn1-Lpc (19:0) [boundary] | several | - | - | -
Exchange of 1-NoNADecanoylglycerophosphocholine, Sn1-Lpc (19:0) (reversible) | 1-Nonadecanoylglycerophosphocholine, Sn1-Lpc (19:0) [boundary] → 1-Nonadecanoylglycerophosphocholine, Sn1-Lpc (19:0) [extracellular] | several | - | - | -
Exchange of 1-Eicosenoylglycerophosphocholine (Delta 11) , Sn1-Lpc (20:1) | 1-Eicosenoylglycerophosphocholine (Delta 11) ,Sn1-Lpc (20:1) [extracellular] → 1-Eicosenoylglycerophosphocholine (Delta 11) ,Sn1-Lpc (20:1) [boundary] | several | - | - | -
Exchange of 1-Eicosenoylglycerophosphocholine (Delta 11) , Sn1-Lpc (20:1) (reversible) | 1-Eicosenoylglycerophosphocholine (Delta 11) ,Sn1-Lpc (20:1) [boundary] → 1-Eicosenoylglycerophosphocholine (Delta 11) ,Sn1-Lpc (20:1) [extracellular] | several | - | - | -
Exchange of 1-Dihomo-Linolenoylglycerophosphocholine (20:3, Delta 8, 11, 14), Lysopc A C20:3 | 1-Dihomo-Linolenoylglycerophosphocholine (20:3, Delta 8, 11, 14), Lysopc A C20:3 [extracellular] → 1-Dihomo-Linolenoylglycerophosphocholine (20:3, Delta 8, 11, 14), Lysopc A C20:3 [boundary] | several | - | - | -
Exchange of 1-Dihomo-Linolenoylglycerophosphocholine (20:3, Delta 8, 11, 14), Lysopc A C20:3 (reversible) | 1-Dihomo-Linolenoylglycerophosphocholine (20:3, Delta 8, 11, 14), Lysopc A C20:3 [boundary] → 1-Dihomo-Linolenoylglycerophosphocholine (20:3, Delta 8, 11, 14), Lysopc A C20:3 [extracellular] | several | - | - | -
Exchange of 1-Eicosatetraenoylglycerophosphocholine (Delta 8, 11, 14, 17), Sn1-Lpc (20:4) | 1-Eicosatetraenoylglycerophosphocholine (Delta 8, 11, 14, 17), Sn1-Lpc (20:4) [extracellular] → 1-Eicosatetraenoylglycerophosphocholine (Delta 8, 11, 14, 17), Sn1-Lpc (20:4) [boundary] | several | - | - | -
Exchange of 1-Eicosatetraenoylglycerophosphocholine (Delta 8, 11, 14, 17), Sn1-Lpc (20:4) (reversible) | 1-Eicosatetraenoylglycerophosphocholine (Delta 8, 11, 14, 17), Sn1-Lpc (20:4) [boundary] → 1-Eicosatetraenoylglycerophosphocholine (Delta 8, 11, 14, 17), Sn1-Lpc (20:4) [extracellular] | several | - | - | -
Exchange of 1-Eicosapentenoylglycerophosphocholine (Delta 5, 8, 11, 14, 17), Sn1-Lpc (20:5) | 1-Eicosapentenoylglycerophosphocholine (Delta 5, 8, 11, 14, 17), Sn1-Lpc (20:5) [extracellular] → 1-Eicosapentenoylglycerophosphocholine (Delta 5, 8, 11, 14, 17), Sn1-Lpc (20:5) [boundary] | several | - | - | -
Exchange of 1-Eicosapentenoylglycerophosphocholine (Delta 5, 8, 11, 14, 17), Sn1-Lpc (20:5) (reversible) | 1-Eicosapentenoylglycerophosphocholine (Delta 5, 8, 11, 14, 17), Sn1-Lpc (20:5) [boundary] → 1-Eicosapentenoylglycerophosphocholine (Delta 5, 8, 11, 14, 17), Sn1-Lpc (20:5) [extracellular] | several | - | - | -
Exchange of 1-Docosatetraenoylglycerophosphocholine (Delta 7, 10, 13, 16), Sn1-Lpc (22:4) | 1-Docosatetraenoylglycerophosphocholine (Delta 7, 10, 13, 16), Sn1-Lpc (22:4) [extracellular] → 1-Docosatetraenoylglycerophosphocholine (Delta 7, 10, 13, 16), Sn1-Lpc (22:4) [boundary] | several | - | - | -
Exchange of 1-Docosatetraenoylglycerophosphocholine (Delta 7, 10, 13, 16), Sn1-Lpc (22:4) (reversible) | 1-Docosatetraenoylglycerophosphocholine (Delta 7, 10, 13, 16), Sn1-Lpc (22:4) [boundary] → 1-Docosatetraenoylglycerophosphocholine (Delta 7, 10, 13, 16), Sn1-Lpc (22:4) [extracellular] | several | - | - | -
Exchange of 1-Docosapentenoylglycerophosphocholine (Delta 7, 10, 13, 16, 19), Sn1-Lpc (22:5)-W3 | 1-Docosapentenoylglycerophosphocholine (Delta 7, 10, 13, 16, 19), Sn1-Lpc (22:5)-W3 [extracellular] → 1-Docosapentenoylglycerophosphocholine (Delta 7, 10, 13, 16, 19), Sn1-Lpc (22:5)-W3 [boundary] | several | - | - | -
Exchange of 1-Docosapentenoylglycerophosphocholine (Delta 7, 10, 13, 16, 19), Sn1-Lpc (22:5)-W3 (reversible) | 1-Docosapentenoylglycerophosphocholine (Delta 7, 10, 13, 16, 19), Sn1-Lpc (22:5)-W3 [boundary] → 1-Docosapentenoylglycerophosphocholine (Delta 7, 10, 13, 16, 19), Sn1-Lpc (22:5)-W3 [extracellular] | several | - | - | -
Exchange of 1-Docosapentenoylglycerophosphocholine (Delta 4, 7, 10, 13, 16), Sn1-Lpc (22:5)-W6 | 1-Docosapentenoylglycerophosphocholine (Delta 4, 7, 10, 13, 16), Sn1-Lpc (22:5)-W6 [extracellular] → 1-Docosapentenoylglycerophosphocholine (Delta 4, 7, 10, 13, 16), Sn1-Lpc (22:5)-W6 [boundary] | several | - | - | -
Exchange of 1-Docosapentenoylglycerophosphocholine (Delta 4, 7, 10, 13, 16), Sn1-Lpc (22:5)-W6 (reversible) | 1-Docosapentenoylglycerophosphocholine (Delta 4, 7, 10, 13, 16), Sn1-Lpc (22:5)-W6 [boundary] → 1-Docosapentenoylglycerophosphocholine (Delta 4, 7, 10, 13, 16), Sn1-Lpc (22:5)-W6 [extracellular] | several | - | - | -
Exchange of 1-Docosahexenoylglycerophosphocholine (Delta 4, 7, 10, 13, 16, 19), Sn1-Lpc (22:6) | 1-Docosahexenoylglycerophosphocholine (Delta 4, 7, 10, 13, 16, 19), Sn1-Lpc (22:6) [extracellular] → 1-Docosahexenoylglycerophosphocholine (Delta 4, 7, 10, 13, 16, 19), Sn1-Lpc (22:6) [boundary] | several | - | - | -
Exchange of 1-Docosahexenoylglycerophosphocholine (Delta 4, 7, 10, 13, 16, 19), Sn1-Lpc (22:6) (reversible) | 1-Docosahexenoylglycerophosphocholine (Delta 4, 7, 10, 13, 16, 19), Sn1-Lpc (22:6) [boundary] → 1-Docosahexenoylglycerophosphocholine (Delta 4, 7, 10, 13, 16, 19), Sn1-Lpc (22:6) [extracellular] | several | - | - | -
Exchange of 1-Lignocericylglycerophosphocholine (24:0), Lysopc A C24 | 1-Lignocericylglycerophosphocholine (24:0), Lysopc A C24 [extracellular] → 1-Lignocericylglycerophosphocholine (24:0), Lysopc A C24 [boundary] | several | - | - | -
Exchange of 1-Lignocericylglycerophosphocholine (24:0), Lysopc A C24 (reversible) | 1-Lignocericylglycerophosphocholine (24:0), Lysopc A C24 [boundary] → 1-Lignocericylglycerophosphocholine (24:0), Lysopc A C24 [extracellular] | several | - | - | -
Exchange of 1-Oleoylglycerophosphocholine (Delta 9) | 1-Oleoylglycerophosphocholine (Delta 9) [extracellular] → 1-Oleoylglycerophosphocholine (Delta 9) [boundary] | several | - | - | -
Exchange of 1-Oleoylglycerophosphocholine (Delta 9) (reversible) | 1-Oleoylglycerophosphocholine (Delta 9) [boundary] → 1-Oleoylglycerophosphocholine (Delta 9) [extracellular] | several | - | - | -
Exchange of 1-Palmitoylglycerophosphocholine | 1-Palmitoylglycerophosphocholine [extracellular] → 1-Palmitoylglycerophosphocholine [boundary] | several | - | - | -
Exchange of 1-Palmitoylglycerophosphocholine (reversible) | 1-Palmitoylglycerophosphocholine [boundary] → 1-Palmitoylglycerophosphocholine [extracellular] | several | - | - | -
Exchange of 1-Palmitoleoylglycerophosphocholine (Delta 9) | 1-Palmitoleoylglycerophosphocholine (Delta 9) [extracellular] → 1-Palmitoleoylglycerophosphocholine (Delta 9) [boundary] | several | - | - | -
Exchange of 1-Palmitoleoylglycerophosphocholine (Delta 9) (reversible) | 1-Palmitoleoylglycerophosphocholine (Delta 9) [boundary] → 1-Palmitoleoylglycerophosphocholine (Delta 9) [extracellular] | several | - | - | -
Exchange of 1-Stearoylglycerophosphocholine | 1-Stearoylglycerophosphocholine [extracellular] → 1-Stearoylglycerophosphocholine [boundary] | several | - | - | -
Exchange of 1-Stearoylglycerophosphocholine (reversible) | 1-Stearoylglycerophosphocholine [boundary] → 1-Stearoylglycerophosphocholine [extracellular] | several | - | - | -
Exchange of Erythro-5-Hydroxy-L-Lysinium | L-hydroxylysine [extracellular] → L-hydroxylysine [boundary] | several | - | - | -
Exchange of Erythro-5-Hydroxy-L-Lysinium (reversible) | L-hydroxylysine [boundary] → L-hydroxylysine [extracellular] | several | - | - | -
Exchange of 1-Didecanoylglycerophosphoethanolamine (C12:0 Pe) | 1-Didecanoylglycerophosphoethanolamine (C12:0 Pe) [extracellular] → 1-Didecanoylglycerophosphoethanolamine (C12:0 Pe) [boundary] | several | - | - | -
Exchange of 1-Didecanoylglycerophosphoethanolamine (C12:0 Pe) (reversible) | 1-Didecanoylglycerophosphoethanolamine (C12:0 Pe) [boundary] → 1-Didecanoylglycerophosphoethanolamine (C12:0 Pe) [extracellular] | several | - | - | -
Exchange of 1-Tridecanoylglycerophosphoethanolamine (C13:0 Pe) | 1-Tridecanoylglycerophosphoethanolamine (C13:0 Pe) [extracellular] → 1-Tridecanoylglycerophosphoethanolamine (C13:0 Pe) [boundary] | several | - | - | -
Exchange of 1-Tridecanoylglycerophosphoethanolamine (C13:0 Pe) (reversible) | 1-Tridecanoylglycerophosphoethanolamine (C13:0 Pe) [boundary] → 1-Tridecanoylglycerophosphoethanolamine (C13:0 Pe) [extracellular] | several | - | - | -
Exchange of 1-Myristoylglycerophosphoethanolamine (C14:0 Pe) | 1-Myristoylglycerophosphoethanolamine (C14:0 Pe) [extracellular] → 1-Myristoylglycerophosphoethanolamine (C14:0 Pe) [boundary] | several | - | - | -
Exchange of 1-Myristoylglycerophosphoethanolamine (C14:0 Pe) (reversible) | 1-Myristoylglycerophosphoethanolamine (C14:0 Pe) [boundary] → 1-Myristoylglycerophosphoethanolamine (C14:0 Pe) [extracellular] | several | - | - | -
Exchange of 1-Pentadecanoylglycerophosphoethanolamine (C15:0 Pe) | 1-Pentadecanoylglycerophosphoethanolamine (C15:0 Pe) [extracellular] → 1-Pentadecanoylglycerophosphoethanolamine (C15:0 Pe) [boundary] | several | - | - | -
Exchange of 1-Pentadecanoylglycerophosphoethanolamine (C15:0 Pe) (reversible) | 1-Pentadecanoylglycerophosphoethanolamine (C15:0 Pe) [boundary] → 1-Pentadecanoylglycerophosphoethanolamine (C15:0 Pe) [extracellular] | several | - | - | -
Exchange of 1-Hexadecenoylglycerophosphoethanolamine (C16:1 Pe, Delta 9) | 1-Hexadecenoylglycerophosphoethanolamine (C16:1 Pe, Delta 9) [extracellular] → 1-Hexadecenoylglycerophosphoethanolamine (C16:1 Pe, Delta 9) [boundary] | several | - | - | -
Exchange of 1-Hexadecenoylglycerophosphoethanolamine (C16:1 Pe, Delta 9) (reversible) | 1-Hexadecenoylglycerophosphoethanolamine (C16:1 Pe, Delta 9) [boundary] → 1-Hexadecenoylglycerophosphoethanolamine (C16:1 Pe, Delta 9) [extracellular] | several | - | - | -
Exchange of 1-Heptadecanoylglycerophosphoethanolamine (C17:0 Pe) | 1-Heptadecanoylglycerophosphoethanolamine (C17:0 Pe) [extracellular] → 1-Heptadecanoylglycerophosphoethanolamine (C17:0 Pe) [boundary] | several | - | - | -
Exchange of 1-Heptadecanoylglycerophosphoethanolamine (C17:0 Pe) (reversible) | 1-Heptadecanoylglycerophosphoethanolamine (C17:0 Pe) [boundary] → 1-Heptadecanoylglycerophosphoethanolamine (C17:0 Pe) [extracellular] | several | - | - | -
Exchange of 1-Eicosatrienoylglycerophosphoethanolamine (Delta 11, 14, 17), Lpe (20:3) | 1-Eicosatrienoylglycerophosphoethanolamine (Delta 11, 14, 17), Lpe (20:3) [extracellular] → 1-Eicosatrienoylglycerophosphoethanolamine (Delta 11, 14, 17), Lpe (20:3) [boundary] | several | - | - | -
Exchange of 1-Eicosatrienoylglycerophosphoethanolamine (Delta 11, 14, 17), Lpe (20:3) (reversible) | 1-Eicosatrienoylglycerophosphoethanolamine (Delta 11, 14, 17), Lpe (20:3) [boundary] → 1-Eicosatrienoylglycerophosphoethanolamine (Delta 11, 14, 17), Lpe (20:3) [extracellular] | several | - | - | -
Exchange of 1-Docosatetraenoyglycerophosphoethanolamine (22:4, Delta 7, 10, 13, 16) | 1-Docosatetraenoyglycerophosphoethanolamine (22:4, Delta 7, 10, 13, 16) [extracellular] → 1-Docosatetraenoyglycerophosphoethanolamine (22:4, Delta 7, 10, 13, 16) [boundary] | several | - | - | -
Exchange of 1-Docosatetraenoyglycerophosphoethanolamine (22:4, Delta 7, 10, 13, 16) (reversible) | 1-Docosatetraenoyglycerophosphoethanolamine (22:4, Delta 7, 10, 13, 16) [boundary] → 1-Docosatetraenoyglycerophosphoethanolamine (22:4, Delta 7, 10, 13, 16) [extracellular] | several | - | - | -
Exchange of 1-Docosahexenoylglyceroethanolamine (Delta 4, 7, 10, 13, 16, 19), Lpe (22:6) | 1-Docosahexenoylglyceroethanolamine (Delta 4, 7, 10, 13, 16, 19), Lpe (22:6) [extracellular] → 1-Docosahexenoylglyceroethanolamine (Delta 4, 7, 10, 13, 16, 19), Lpe (22:6) [boundary] | several | - | - | -
Exchange of 1-Docosahexenoylglyceroethanolamine (Delta 4, 7, 10, 13, 16, 19), Lpe (22:6) (reversible) | 1-Docosahexenoylglyceroethanolamine (Delta 4, 7, 10, 13, 16, 19), Lpe (22:6) [boundary] → 1-Docosahexenoylglyceroethanolamine (Delta 4, 7, 10, 13, 16, 19), Lpe (22:6) [extracellular] | several | - | - | -
Exchange of 2-Linoleoylglycerophosphoethanolamine | 2-Linoleoylglycerophosphoethanolamine [extracellular] → 2-Linoleoylglycerophosphoethanolamine [boundary] | several | - | - | -

Subsystem: Exchange/demand reactions